1316254.3 (emmamglass/PATHGENN): Nicotinate and nicotinamide metabolism
Organism: Veillonella parvula HSIVP1
13 reactions and 17 genes.
The model file names no subsystems; reactions are grouped by the subsystem or pathway that their identifiers have in BiGG, VMH, KEGG or MetaCyc, so a group may be only a fragment of its pathway.
Identifiers like vpr:Vpar_0924 are KEGG genes, often of other species, which seem to stand in for this genome's matching genes.

1. Rxnbwi-19.X (rxn38696_c), EC 2.7.1.23
   ATP + NAD <-> NADP + ADP + H+  (cytosol)
   Genes: vpr:Vpar_0924

2. NAD diphosphatase (rxn38181_c), EC 3.6.1.22, 3.6.1.9
   H2O + NAD -> AMP + 2 H+ + Nicotinamide ribonucleotide  (cytosol)
   Genes: hpr:PARA_03980 or nhi:B1s21160_05155

3. Nicotinamide ribonucleotide phosphohydrolase (rxn30860_c), EC 3.1.3.5
   Nicotinamide ribonucleotide + H2O <-> N-Ribosylnicotinamide + Phosphate  (cytosol)
   Genes: vpr:Vpar_1049 or bana:BARAN1_0251 or bpf:BpOF4_05935 or lys:LBYS11_07040

4. ATP:N-ribosylnicotinamide 5'-phosphotransferase (rxn01671_c), EC 2.7.1.22
   ATP + N-Ribosylnicotinamide <-> ADP + H+ + Nicotinamide ribonucleotide  (cytosol)
   Genes: smf:Smon_0517

5. Nicotinamide-D-ribonucleotide amidohydrolase (rxn01669_c), EC 3.5.1.42
   H2O + Nicotinamide ribonucleotide <-> NH3 + Nicotinate ribonucleotide  (cytosol)
   Genes: vpr:Vpar_1200

6. Nicotinate D-ribonucleotide phosphohydrolase (rxn02400_c), EC 3.1.3.5
   Nicotinate ribonucleotide + H2O -> Nicotinate D-ribonucleoside + Phosphate  (cytosol)
   Genes: vpr:Vpar_1049 or bana:BARAN1_0251 or bpf:BpOF4_05935 or lys:LBYS11_07040

7. Nicotinate Phosphoribosyltransferase (rxn31946_c), EC 2.4.2.11
   PPi + Nicotinate ribonucleotide <-> PRPP + Niacin  (cytosol)
   Genes: aaxa:NCTC10138_01451 or vpr:Vpar_0276

8. nicotinate:NADP+ 6-oxidoreductase (hydroxylating) (rxn01261_c), EC 1.17.1.5
   H2O + NADP + Niacin <-> 6-Hydroxynicotinate + NADPH + H+  (cytosol)
   Genes: dor:Desor_1381

9. Nicotinamidase (rxn38280_c), EC 3.5.1.19, 3.5.1.4
   Nicotinamide + H2O <-> NH3 + Niacin  (cytosol)
   Genes: vpr:Vpar_1723

10. Deamino-NAD+ nucleotidohydrolase (rxn02154_c), EC 3.6.1.22, 3.6.1.9
   Deamido-NAD + H2O <-> AMP + 2 H+ + Nicotinate ribonucleotide  (cytosol)
   Genes: hpr:PARA_03980 or nhi:B1s21160_05155

11. Atp:Nicotinamide-Nucleotide Adenylyltransferase, Nucleus (rxn35310_c), EC 2.7.7.1, 2.7.7.18
   ATP + Nicotinate ribonucleotide -> PPi + Deamido-NAD  (cytosol)
   Genes: mul:MUL_3692 or vpr:Vpar_0815 or smf:Smon_0517 or clt:CM240_1495

12. Nad(+) Synthetase (rxn32216_c), EC 6.3.1.5, 6.3.5.1
   ATP + NH3 + Deamido-NAD -> NAD + PPi + AMP + 2 H+  (cytosol)
   Genes: vpr:Vpar_0277

13. Atp:Nicotinamide-Nucleotide Adenylyltransferase, Nucleus (rxn35311_c), EC 2.7.7.1, 2.7.7.18
   ATP + Nicotinamide ribonucleotide <-> NAD + PPi  (cytosol)
   Genes: mul:MUL_3692 or vpr:Vpar_0815 or smf:Smon_0517 or clt:CM240_1495

Genes: vpr:Vpar_1049, bana:BARAN1_0251, bpf:BpOF4_05935, lys:LBYS11_07040, vpr:Vpar_0924, vpr:Vpar_1200, aaxa:NCTC10138_01451, vpr:Vpar_0276, hpr:PARA_03980, nhi:B1s21160_05155, vpr:Vpar_0277, mul:MUL_3692, vpr:Vpar_0815, smf:Smon_0517, clt:CM240_1495, dor:Desor_1381, vpr:Vpar_1723